Cardiolipin Biosynthesis CL(i-15:0/i-16:0/19:0/i-21:0) (PW604238)

Organism: Bos taurus
Category: Metabolic
Propagated by homology from PW465486

Description:
Cardiolipin (CL) is an important component of the inner mitochondrial membrane where it constitutes about 20% of the total lipid composition. It is essential for the optimal function of numerous enzymes that are involved in mitochondrial energy metabolism (Wikipedia). Cardiolipin biosynthesis occurs mainly in the mitochondria, but there also exists an alternative synthesis route for CDP-diacylglycerol that takes place in the endoplasmic reticulum. This second route may supplement this pathway. All membrane-localized enzymes are coloured dark green in the image. First, dihydroxyacetone phosphate (or glycerone phosphate) from glycolysis is used by the cytosolic enzyme glycerol-3-phosphate dehydrogenase [NAD(+)] to synthesize sn-glycerol 3-phosphate. Second, the mitochondrial outer membrane enzyme glycerol-3-phosphate acyltransferase esterifies an acyl-group to the sn-1 position of sn-glycerol 3-phosphate to form 1-acyl-sn-glycerol 3-phosphate (lysophosphatidic acid or LPA). Third, the enzyme 1-acyl-sn-glycerol-3-phosphate acyltransferase converts LPA into phosphatidic acid (PA or 1,2-diacyl-sn-glycerol 3-phosphate) by esterifying an acyl-group to the sn-2 position of the glycerol backbone. PA is then transferred to the inner mitochondrial membrane to continue cardiolipin synthesis. Fourth, magnesium-dependent phosphatidate cytidylyltransferase catalyzes the conversion of PA into CDP-diacylglycerol. Fifth, CDP-diacylglycerol--glycerol-3-phosphate 3-phosphatidyltransferase synthesizes phosphatidylglycerophosphate (PGP). Sixth, phosphatidylglycerophosphatase and protein-tyrosine phosphatase dephosphorylates PGP to form phosphatidylglycerol (PG). Last, cardiolipin synthase catalyzes the synthesis of cardiolipin by transferring a phosphatidyl group from a second CDP-diacylglycerol to PG. It requires a divalent metal cation cofactor.

Reactions among these elements:
1. Dihydroxyacetone phosphate + NADH => Glycerol 3-phosphate + NAD; catalyst: Glycerol-3-phosphate dehydrogenase [NAD(+)], cytoplasmic (GPD1)
2. Isopentadecanoyl-CoA + Glycerol 3-phosphate => Coenzyme A + LysoPA(i-15:0/0:0); catalyst: Glycerol-3-phosphate acyltransferase

Proteins:
Glycerol-3-phosphate dehydrogenase [NAD(+)], cytoplasmic (GPD1, Q5EA88); Glycerol-3-phosphate dehydrogenase [NAD(+)], cytoplasmic (GPD1, Q2HJE6); Phosphatidate cytidylyltransferase 2 (CDS2, A0JNC1); CDP-diacylglycerol--glycerol-3-phosphate 3-phosphatidyltransferase, mitochondrial (PGS1, Q2KJ28); Glycerol-3-phosphate acyltransferase; 1-Acyl-sn-glycerol-3-phosphate acyltransferase epsilon; Phosphatidylglycerophosphatase and protein-tyrosine phosphatase 1; Cardiolipin synthase

Genes in the diagram:
GPAM, AGPAT4, PTPMT1, CRLS1

Metabolites:
CDP-DG(i-15:0/i-16:0); Coenzyme A; Cytidine monophosphate; Cytidine triphosphate; Dihydroxyacetone phosphate; Glycerol 3-phosphate; Hydrogen Ion; Isohexadecanoyl-CoA; Isopentadecanoyl-CoA; LysoPA(i-15:0/0:0); NAD; NADH; PG(16:0/16:0); Phosphate; Pyrophosphate; Water